# Biosynthesis of secondary metabolites - Arthrobacter sp. YN (part 1 of 3)
KEGG pathway arn01110
Organism: Arthrobacter sp. YN (Prokaryotes > Bacteria > Actinomycetota > Arthrobacter)
The steps and any description are KEGG's general ones. This genome's genes are matched to them by orthology.
Only part of this genome's gene assignments is listed here.
Class: Pathway map

[Valine/isoleucine biosynthesis, pyruvate => valine / 2-oxobutanoate => isoleucine (module M00019, complete in this genome)]
(1) Pyruvate <=> (S)-2-Acetolactate. (S)-2-Acetolactate + CO2 <=> 2 Pyruvate (R00226, EC 2.2.1.6). Catalysed by acetolactate synthase I/II/III large subunit: CGK93_05470, CGK93_14690; acetolactate synthase I/III small subunit: CGK93_14685.
(2) (S)-2-Acetolactate <=> 3-Hydroxy-3-methyl-2-oxobutanoic acid (R05071, EC 1.1.1.86). Catalysed by ketol-acid reductoisomerase: CGK93_14680.
(3) 3-Hydroxy-3-methyl-2-oxobutanoic acid <=> (R)-2,3-Dihydroxy-3-methylbutanoate. (R)-2,3-Dihydroxy-3-methylbutanoate + NADP+ <=> 3-Hydroxy-3-methyl-2-oxobutanoic acid + NADPH + H+ (R04440, EC 1.1.1.86). Catalysed by ketol-acid reductoisomerase: CGK93_14680.
- Alternative to steps 2-3: (S)-2-Acetolactate => (R)-2,3-Dihydroxy-3-methylbutanoate. (R)-2,3-Dihydroxy-3-methylbutanoate + NADP+ <=> (S)-2-Acetolactate + NADPH + H+ (R04439, EC 1.1.1.86). Catalysed by ketol-acid reductoisomerase: CGK93_14680.
(4) (R)-2,3-Dihydroxy-3-methylbutanoate <=> 3-Methyl-2-oxobutanoic acid. (R)-2,3-Dihydroxy-3-methylbutanoate <=> 3-Methyl-2-oxobutanoic acid + H2O (R04441, EC 4.2.1.9). Catalysed by dihydroxy-acid dehydratase: CGK93_01935, ilvD (CGK93_14695).
(5) 3-Methyl-2-oxobutanoic acid <=> L-Valine. L-Valine + 2-Oxoglutarate <=> 3-Methyl-2-oxobutanoic acid + L-Glutamate (R01214, EC 2.6.1.42). Catalysed by branched-chain amino acid aminotransferase: CGK93_14630.
(6) New starting compound: 2-Oxobutanoate <=> (S)-2-Aceto-2-hydroxybutanoate. Pyruvate + 2-Oxobutanoate <=> (S)-2-Aceto-2-hydroxybutanoate + CO2 (R08648, EC 2.2.1.6). Catalysed by acetolactate synthase I/II/III large subunit: CGK93_05470, CGK93_14690; acetolactate synthase I/III small subunit: CGK93_14685.
(7) (S)-2-Aceto-2-hydroxybutanoate <=> (R)-3-Hydroxy-3-methyl-2-oxopentanoate (R05069, EC 1.1.1.86). Catalysed by ketol-acid reductoisomerase: CGK93_14680.
(8) (R)-3-Hydroxy-3-methyl-2-oxopentanoate <=> (R)-2,3-Dihydroxy-3-methylpentanoate. (R)-2,3-Dihydroxy-3-methylpentanoate + NADP+ <=> (R)-3-Hydroxy-3-methyl-2-oxopentanoate + NADPH + H+ (R05068, EC 1.1.1.86). Catalysed by ketol-acid reductoisomerase: CGK93_14680.
(9) (R)-2,3-Dihydroxy-3-methylpentanoate <=> (S)-3-Methyl-2-oxopentanoic acid. (R)-2,3-Dihydroxy-3-methylpentanoate <=> (S)-3-Methyl-2-oxopentanoic acid + H2O (R05070, EC 4.2.1.9). Catalysed by dihydroxy-acid dehydratase: CGK93_01935, ilvD.
(10) (S)-3-Methyl-2-oxopentanoic acid <=> L-Isoleucine. L-Isoleucine + 2-Oxoglutarate <=> (S)-3-Methyl-2-oxopentanoic acid + L-Glutamate (R02199, EC 2.6.1.42). Catalysed by branched-chain amino acid aminotransferase: CGK93_14630.

[Histidine biosynthesis, PRPP => histidine (module M00026, complete in this genome)]
(1) 5-Phospho-alpha-D-ribose 1-diphosphate <=> 1-(5-Phospho-D-ribosyl)-ATP. 1-(5-Phospho-D-ribosyl)-ATP + Diphosphate <=> ATP + 5-Phospho-alpha-D-ribose 1-diphosphate (R01071, EC 2.4.2.17). Catalysed by ATP phosphoribosyltransferase: CGK93_09610.
(2) 1-(5-Phospho-D-ribosyl)-ATP <=> Phosphoribosyl-AMP. 1-(5-Phospho-D-ribosyl)-ATP + H2O <=> Phosphoribosyl-AMP + Diphosphate (R04035, EC 3.6.1.31). Catalysed by phosphoribosyl-ATP pyrophosphohydrolase: CGK93_09605.
(3) Phosphoribosyl-AMP <=> 5-(5-Phospho-D-ribosylaminoformimino)-1-(5-phosphoribosyl)-imidazole-4-carboxamide. Phosphoribosyl-AMP + H2O <=> 5-(5-Phospho-D-ribosylaminoformimino)-1-(5-phosphoribosyl)-imidazole-4-carboxamide (R04037, EC 3.5.4.19). Catalysed by phosphoribosyl-AMP cyclohydrolase: CGK93_09625.
(4) 5-(5-Phospho-D-ribosylaminoformimino)-1-(5-phosphoribosyl)-imidazole-4-carboxamide <=> N-(5'-Phospho-D-1'-ribulosylformimino)-5-amino-1-(5''-phospho-D-ribosyl)-4-imidazolecarboxamide (R04640, EC 5.3.1.16). Catalysed by phosphoribosyl isomerase A: CGK93_08285.
(5) N-(5'-Phospho-D-1'-ribulosylformimino)-5-amino-1-(5''-phospho-D-ribosyl)-4-imidazolecarboxamide <=> D-erythro-1-(Imidazol-4-yl)glycerol 3-phosphate. N-(5'-Phospho-D-1'-ribulosylformimino)-5-amino-1-(5''-phospho-D-ribosyl)-4-imidazolecarboxamide + L-Glutamine <=> D-erythro-1-(Imidazol-4-yl)glycerol 3-phosphate + 1-(5'-Phosphoribosyl)-5-amino-4-imidazolecarboxamide + L-Glutamate (R04558, EC 4.3.2.10). Catalysed by imidazole glycerol-phosphate synthase subunit HisF: CGK93_09615; imidazole glycerol-phosphate synthase subunit HisH: hisH (CGK93_08280).
(6) D-erythro-1-(Imidazol-4-yl)glycerol 3-phosphate <=> 3-(Imidazol-4-yl)-2-oxopropyl phosphate. D-erythro-1-(Imidazol-4-yl)glycerol 3-phosphate <=> 3-(Imidazol-4-yl)-2-oxopropyl phosphate + H2O (R03457, EC 4.2.1.19). Catalysed by imidazoleglycerol-phosphate dehydratase: CGK93_08275.
(7) 3-(Imidazol-4-yl)-2-oxopropyl phosphate <=> L-Histidinol phosphate. L-Histidinol phosphate + 2-Oxoglutarate <=> 3-(Imidazol-4-yl)-2-oxopropyl phosphate + L-Glutamate (R03243, EC 2.6.1.9). Catalysed by histidinol-phosphate aminotransferase: CGK93_08270, CGK93_21685.
(8) L-Histidinol phosphate <=> L-Histidinol. L-Histidinol phosphate + H2O <=> L-Histidinol + Orthophosphate (R03013, EC 3.1.3.15). Catalysed by histidinol-phosphatase: hisN (CGK93_15340).
(9) L-Histidinol <=> L-Histidinal. L-Histidinol + NAD+ <=> L-Histidinal + NADH + H+ (R03012, EC 1.1.1.23). Catalysed by histidinol dehydrogenase: hisD (CGK93_08900).
(10) L-Histidinal <=> L-Histidine. L-Histidinal + H2O + NAD+ <=> L-Histidine + NADH + H+ (R01163, EC 1.1.1.23). Catalysed by histidinol dehydrogenase: hisD.

[Siroheme biosynthesis, glutamyl-tRNA => siroheme (module M00846, complete in this genome)]
(1) L-Glutamyl-tRNA(Glu) <=> (S)-4-Amino-5-oxopentanoate. L-Glutamyl-tRNA(Glu) + NADPH + H+ <=> (S)-4-Amino-5-oxopentanoate + tRNA(Glu) + NADP+ (R04109, EC 1.2.1.70). Catalysed by glutamyl-tRNA reductase: CGK93_15900.
(2) (S)-4-Amino-5-oxopentanoate <=> 5-Aminolevulinate. 5-Aminolevulinate <=> (S)-4-Amino-5-oxopentanoate (R02272, EC 5.4.3.8). Catalysed by glutamate-1-semialdehyde 2,1-aminomutase: hemL (CGK93_15855).
(3) 5-Aminolevulinate <=> Porphobilinogen. 2 5-Aminolevulinate <=> Porphobilinogen + 2 H2O (R00036, EC 4.2.1.24). Catalysed by porphobilinogen synthase: CGK93_15865.
(4) Porphobilinogen <=> Hydroxymethylbilane. 4 Porphobilinogen + H2O <=> Hydroxymethylbilane + 4 Ammonia (R00084, EC 2.5.1.61). Catalysed by hydroxymethylbilane synthase: CGK93_15875.
(5) Hydroxymethylbilane <=> Uroporphyrinogen III. Hydroxymethylbilane <=> Uroporphyrinogen III + H2O (R03165, EC 4.2.1.75). Catalysed by uroporphyrinogen-III synthase: CGK93_07250, CGK93_15870.
(6) Uroporphyrinogen III <=> Precorrin 2. 2 S-Adenosyl-L-methionine + Uroporphyrinogen III <=> 2 S-Adenosyl-L-homocysteine + Precorrin 2 (R03194, EC 2.1.1.107). Catalysed by uroporphyrin-III C-methyltransferase / precorrin-2 dehydrogenase / sirohydrochlorin ferrochelatase: cobA (CGK93_17480); uroporphyrin-III C-methyltransferase: cobA (CGK93_07255).
(7) Precorrin 2 <=> Sirohydrochlorin. Precorrin 2 + NAD+ <=> Sirohydrochlorin + NADH + H+ (R03947, EC 1.3.1.76). Catalysed by uroporphyrin-III C-methyltransferase / precorrin-2 dehydrogenase / sirohydrochlorin ferrochelatase: cobA.
(8) Sirohydrochlorin <=> Siroheme. Siroheme + 2 H+ <=> Fe2+ + Sirohydrochlorin (R02864, EC 4.99.1.4). Catalysed by uroporphyrin-III C-methyltransferase / precorrin-2 dehydrogenase / sirohydrochlorin ferrochelatase: cobA.

[Shikimate pathway, phosphoenolpyruvate + erythrose-4P => chorismate (module M00022, complete in this genome)]
(1) Phosphoenolpyruvate + D-Erythrose 4-phosphate <=> 2-Dehydro-3-deoxy-D-arabino-heptonate 7-phosphate. Phosphoenolpyruvate + D-Erythrose 4-phosphate + H2O <=> 2-Dehydro-3-deoxy-D-arabino-heptonate 7-phosphate + Orthophosphate (R01826, EC 2.5.1.54). Catalysed by 3-deoxy-7-phosphoheptulonate synthase: CGK93_08745, CGK93_18510.
(2) 2-Dehydro-3-deoxy-D-arabino-heptonate 7-phosphate <=> 3-Dehydroquinate. 2-Dehydro-3-deoxy-D-arabino-heptonate 7-phosphate <=> 3-Dehydroquinate + Orthophosphate (R03083, EC 4.2.3.4). Catalysed by 3-dehydroquinate synthase: CGK93_13210.
(3) 3-Dehydroquinate <=> 3-Dehydroshikimate. 3-Dehydroquinate <=> 3-Dehydroshikimate + H2O (R03084, EC 4.2.1.10). Catalysed by 3-dehydroquinate dehydratase II: aroQ (CGK93_18900).
(4) 3-Dehydroshikimate <=> Shikimate. Shikimate + NADP+ <=> 3-Dehydroshikimate + NADPH + H+ (R02413, EC 1.1.1.25). Catalysed by shikimate dehydrogenase: CGK93_16460.
(5) Shikimate <=> Shikimate 3-phosphate. ATP + Shikimate <=> ADP + Shikimate 3-phosphate (R02412, EC 2.7.1.71). Catalysed by shikimate kinase: CGK93_13215.
(6) Shikimate 3-phosphate <=> 5-O-(1-Carboxyvinyl)-3-phosphoshikimate. Phosphoenolpyruvate + Shikimate 3-phosphate <=> Orthophosphate + 5-O-(1-Carboxyvinyl)-3-phosphoshikimate (R03460, EC 2.5.1.19). Catalysed by 3-phosphoshikimate 1-carboxyvinyltransferase: aroA (CGK93_15330).
(7) 5-O-(1-Carboxyvinyl)-3-phosphoshikimate <=> Chorismate. 5-O-(1-Carboxyvinyl)-3-phosphoshikimate <=> Chorismate + Orthophosphate (R01714, EC 4.2.3.5). Catalysed by chorismate synthase: CGK93_13220.

[Threonine biosynthesis, aspartate => homoserine => threonine (module M00018, complete in this genome)]
(1) L-Aspartate <=> 4-Phospho-L-aspartate. ATP + L-Aspartate <=> ADP + 4-Phospho-L-aspartate (R00480, EC 2.7.2.4). Catalysed by aspartate kinase: CGK93_03450.
(2) 4-Phospho-L-aspartate <=> L-Aspartate 4-semialdehyde. L-Aspartate 4-semialdehyde + Orthophosphate + NADP+ <=> 4-Phospho-L-aspartate + NADPH + H+ (R02291, EC 1.2.1.11). Catalysed by aspartate-semialdehyde dehydrogenase: asd (CGK93_17050).
(3) L-Aspartate 4-semialdehyde <=> L-Homoserine. L-Homoserine + NAD+ <=> L-Aspartate 4-semialdehyde + NADH + H+ (R01773, EC 1.1.1.3). Catalysed by homoserine dehydrogenase: CGK93_10325, CGK93_15175. Alternatively: L-Homoserine + NADP+ <=> L-Aspartate 4-semialdehyde + NADPH + H+ (R01775, EC 1.1.1.3). Catalysed by homoserine dehydrogenase: CGK93_10325, CGK93_15175.
(4) L-Homoserine <=> O-Phospho-L-homoserine. ATP + L-Homoserine <=> ADP + O-Phospho-L-homoserine (R01771, EC 2.7.1.39). Catalysed by homoserine kinase: CGK93_15165.
(5) O-Phospho-L-homoserine <=> L-Threonine. O-Phospho-L-homoserine + H2O <=> L-Threonine + Orthophosphate (R01466, EC 4.2.3.1). Catalysed by threonine synthase: CGK93_15170.

[Leucine biosynthesis, 2-oxoisovalerate => 2-oxoisocaproate (module M00432, complete in this genome)]
(1) 3-Methyl-2-oxobutanoic acid + Acetyl-CoA <=> alpha-Isopropylmalate. alpha-Isopropylmalate + CoA <=> Acetyl-CoA + 3-Methyl-2-oxobutanoic acid + H2O (R01213, EC 2.3.3.13). Catalysed by 2-isopropylmalate synthase: leuA (CGK93_12980).
(2) alpha-Isopropylmalate <=> (2R,3S)-3-Isopropylmalate. alpha-Isopropylmalate <=> 2-Isopropylmaleate + H2O (R03968, EC 4.2.1.33). Catalysed by 3-isopropylmalate/(R)-2-methylmalate dehydratase large subunit: leuC (CGK93_14575); 3-isopropylmalate/(R)-2-methylmalate dehydratase small subunit: leuD (CGK93_10105), leuD (CGK93_14570). Then: (2R,3S)-3-Isopropylmalate <=> 2-Isopropylmaleate + H2O (R04001, EC 4.2.1.33). Catalysed by 3-isopropylmalate/(R)-2-methylmalate dehydratase large subunit: leuC; 3-isopropylmalate/(R)-2-methylmalate dehydratase small subunit: leuD.
(3) (2R,3S)-3-Isopropylmalate => 4-Methyl-2-oxopentanoate. (2R,3S)-3-Isopropylmalate + NAD+ <=> (2S)-2-Isopropyl-3-oxosuccinate + NADH + H+ (R04426, EC 1.1.1.85). Catalysed by 3-isopropylmalate dehydrogenase: CGK93_14635. Then: 4-Methyl-2-oxopentanoate + CO2 <=> (2S)-2-Isopropyl-3-oxosuccinate (R01652). Non-enzymatic.

[dTDP-L-Rha biosynthesis, Glc-1P => dTDP-L-Rha (module M00793, complete in this genome)]
(1) D-Glucose 1-phosphate <=> dTDP-glucose. dTTP + D-Glucose 1-phosphate <=> Diphosphate + dTDP-glucose (R02328, EC 2.7.7.24). Catalysed by glucose-1-phosphate thymidylyltransferase: rfbA (CGK93_12580).
(2) dTDP-glucose <=> dTDP-4-oxo-6-deoxy-D-glucose. dTDP-glucose <=> dTDP-4-oxo-6-deoxy-D-glucose + H2O (R06513, EC 4.2.1.46). Catalysed by dTDP-glucose 4,6-dehydratase: rfbB (CGK93_12575).
(3) dTDP-4-oxo-6-deoxy-D-glucose <=> dTDP-4-dehydro-beta-L-rhamnose (R06514, EC 5.1.3.13). Catalysed by dTDP-4-dehydrorhamnose 3,5-epimerase/reductase: CGK93_12570.
(4) dTDP-4-dehydro-beta-L-rhamnose <=> dTDP-L-rhamnose. dTDP-L-rhamnose + NADP+ <=> dTDP-4-dehydro-beta-L-rhamnose + NADPH + H+ (R02777, EC 1.1.1.133). Catalysed by dTDP-4-dehydrorhamnose 3,5-epimerase/reductase: CGK93_12570.

[C10-C20 isoprenoid biosynthesis, bacteria (module M00364, complete in this genome)]
(1) Dimethylallyl diphosphate + Isopentenyl diphosphate <=> Geranyl diphosphate. Dimethylallyl diphosphate + Isopentenyl diphosphate <=> Diphosphate + Geranyl diphosphate (R01658, EC 2.5.1.1). Catalysed by geranylgeranyl diphosphate synthase, type I: CGK93_08765; geranylgeranyl diphosphate synthase, type II: CGK93_01865.
(2) Geranyl diphosphate + Isopentenyl diphosphate <=> trans,trans-Farnesyl diphosphate. Geranyl diphosphate + Isopentenyl diphosphate <=> Diphosphate + trans,trans-Farnesyl diphosphate (R02003, EC 2.5.1.10). Catalysed by geranylgeranyl diphosphate synthase, type I: CGK93_08765; geranylgeranyl diphosphate synthase, type II: CGK93_01865.
(3) trans,trans-Farnesyl diphosphate + Isopentenyl diphosphate <=> Geranylgeranyl diphosphate. trans,trans-Farnesyl diphosphate + Isopentenyl diphosphate <=> Diphosphate + Geranylgeranyl diphosphate (R02061, EC 2.5.1.29). Catalysed by geranylgeranyl diphosphate synthase, type I: CGK93_08765; geranylgeranyl diphosphate synthase, type II: CGK93_01865.

[Cysteine biosynthesis, serine => cysteine (module M00021, complete in this genome)]
(1) L-Serine <=> O-Acetyl-L-serine. L-Serine + Acetyl-CoA <=> O-Acetyl-L-serine + CoA (R00586, EC 2.3.1.30). Catalysed by serine O-acetyltransferase: cysE (CGK93_13885).
(2) O-Acetyl-L-serine + Hydrogen sulfide <=> L-Cysteine. O-Acetyl-L-serine + Hydrogen sulfide <=> L-Cysteine + Acetate (R00897, EC 2.5.1.47). Catalysed by cysteine synthase: cysK (CGK93_13880), CGK93_15250.

[Heme biosynthesis, plants and bacteria, glutamate => heme (module M00121, partly present)]
(1) L-Glutamate <=> L-Glutamyl-tRNA(Glu). tRNA(Glu) + L-Glutamate + ATP <=> L-Glutamyl-tRNA(Glu) + Diphosphate + AMP (R05578, EC 6.1.1.17). Catalysed by glutamyl-tRNA synthetase: CGK93_21225.
(2) L-Glutamyl-tRNA(Glu) <=> (S)-4-Amino-5-oxopentanoate. Reaction R04109 (CGK93_15900), as in step 1 of module M00846.
(3) (S)-4-Amino-5-oxopentanoate <=> 5-Aminolevulinate. Reaction R02272 (hemL), as in step 2 of module M00846.
(4) 5-Aminolevulinate <=> Porphobilinogen. Reaction R00036 (CGK93_15865), as in step 3 of module M00846.
(5) Porphobilinogen <=> Hydroxymethylbilane. Reaction R00084 (CGK93_15875), as in step 4 of module M00846.
(6) Hydroxymethylbilane <=> Uroporphyrinogen III. Reaction R03165 (CGK93_07250, CGK93_15870), as in step 5 of module M00846.
(7) Uroporphyrinogen III <=> Coproporphyrinogen III. Uroporphyrinogen III <=> Coproporphyrinogen III + 4 CO2 (R03197, EC 4.1.1.37). Catalysed by uroporphyrinogen decarboxylase: CGK93_15895.
(8) Coproporphyrinogen III <=> Protoporphyrinogen IX. Reaction R03220 or R06895.
(9) Protoporphyrinogen IX <=> Protoporphyrin. Protoporphyrinogen IX + 3 Oxygen <=> Protoporphyrin + 3 Hydrogen peroxide (R03222, EC 1.3.3.4). Catalysed by protoporphyrinogen/coproporphyrinogen III oxidase: hemG (CGK93_15890).
(10) Protoporphyrin <=> Heme. Protoporphyrin + Fe2+ <=> Heme + 2 H+ (R00310, EC 4.98.1.1). Catalysed by protoporphyrin/coproporphyrin ferrochelatase: CGK93_15880.

[Riboflavin biosynthesis, plants and bacteria, GTP => riboflavin/FMN/FAD (module M00125, partly present)]
(1) GTP <=> 2,5-Diamino-6-(5-phospho-D-ribosylamino)pyrimidin-4(3H)-one. GTP + 4 H2O <=> Formate + 2,5-Diamino-6-(5-phospho-D-ribosylamino)pyrimidin-4(3H)-one + 2 Orthophosphate (R00425, EC 3.5.4.25). Catalysed by GTP cyclohydrolase II: ribA (CGK93_09595), CGK93_10245; 3,4-dihydroxy 2-butanone 4-phosphate synthase / GTP cyclohydrolase II: ribB (CGK93_09590).
(2) 2,5-Diamino-6-(5-phospho-D-ribosylamino)pyrimidin-4(3H)-one <=> 5-Amino-6-(5'-phosphoribosylamino)uracil. 2,5-Diamino-6-(5-phospho-D-ribosylamino)pyrimidin-4(3H)-one + H2O <=> 5-Amino-6-(5'-phosphoribosylamino)uracil + Ammonia (R03459, EC 3.5.4.26). Catalysed by diaminohydroxyphosphoribosylaminopyrimidine deaminase / 5-amino-6-(5-phosphoribosylamino)uracil reductase: ribD (CGK93_09580).
(3) 5-Amino-6-(5'-phosphoribosylamino)uracil <=> 5-Amino-6-(5'-phospho-D-ribitylamino)uracil. 5-Amino-6-(5'-phospho-D-ribitylamino)uracil + NADP+ <=> 5-Amino-6-(5'-phosphoribosylamino)uracil + NADPH + H+ (R03458, EC 1.1.1.193). Catalysed by diaminohydroxyphosphoribosylaminopyrimidine deaminase / 5-amino-6-(5-phosphoribosylamino)uracil reductase: ribD.
(4) 5-Amino-6-(5'-phospho-D-ribitylamino)uracil <=> 5-Amino-6-(1-D-ribitylamino)uracil. Reaction R07280.
(5) New starting compound: D-Ribulose 5-phosphate <=> L-3,4-Dihydroxybutan-2-one 4-phosphate. D-Ribulose 5-phosphate <=> L-3,4-Dihydroxybutan-2-one 4-phosphate + Formate (R07281, EC 4.1.99.12). Catalysed by 3,4-dihydroxy 2-butanone 4-phosphate synthase: ribB.
(6) 5-Amino-6-(1-D-ribitylamino)uracil + L-3,4-Dihydroxybutan-2-one 4-phosphate <=> 6,7-Dimethyl-8-(D-ribityl)lumazine. 5-Amino-6-(1-D-ribitylamino)uracil + L-3,4-Dihydroxybutan-2-one 4-phosphate <=> 6,7-Dimethyl-8-(D-ribityl)lumazine + 2 H2O + Orthophosphate (R04457, EC 2.5.1.78). Catalysed by 6,7-dimethyl-8-ribityllumazine synthase: CGK93_09600.
(7) 6,7-Dimethyl-8-(D-ribityl)lumazine <=> Riboflavin. 2 6,7-Dimethyl-8-(D-ribityl)lumazine <=> Riboflavin + 5-Amino-6-(1-D-ribitylamino)uracil (R00066, EC 2.5.1.9). Catalysed by riboflavin synthase: CGK93_09585.
(8) Riboflavin <=> FMN. ATP + Riboflavin <=> ADP + FMN (R00549, EC 2.7.1.26). Catalysed by riboflavin kinase / FMN adenylyltransferase: ribF (CGK93_08085).
(9) FMN <=> FAD. ATP + FMN <=> Diphosphate + FAD (R00161, EC 2.7.7.2). Catalysed by riboflavin kinase / FMN adenylyltransferase: ribF.

[C5 isoprenoid biosynthesis, non-mevalonate pathway (module M00096, partly present)]
(1) D-Glyceraldehyde 3-phosphate + Pyruvate <=> 1-Deoxy-D-xylulose 5-phosphate. Reaction R05636.
(2) 1-Deoxy-D-xylulose 5-phosphate <=> 2-C-Methyl-D-erythritol 4-phosphate. 2-C-Methyl-D-erythritol 4-phosphate + NADP+ <=> 1-Deoxy-D-xylulose 5-phosphate + NADPH + H+ (R05688, EC 1.1.1.267). Catalysed by 1-deoxy-D-xylulose-5-phosphate reductoisomerase: CGK93_07975.
(3) 2-C-Methyl-D-erythritol 4-phosphate <=> 4-(Cytidine 5'-diphospho)-2-C-methyl-D-erythritol. 2-C-Methyl-D-erythritol 4-phosphate + CTP <=> 4-(Cytidine 5'-diphospho)-2-C-methyl-D-erythritol + Diphosphate (R05633, EC 2.7.7.60). Catalysed by 2-C-methyl-D-erythritol 4-phosphate cytidylyltransferase: CGK93_04560.
(4) 4-(Cytidine 5'-diphospho)-2-C-methyl-D-erythritol <=> 2-Phospho-4-(cytidine 5'-diphospho)-2-C-methyl-D-erythritol. 4-(Cytidine 5'-diphospho)-2-C-methyl-D-erythritol + ATP <=> 2-Phospho-4-(cytidine 5'-diphospho)-2-C-methyl-D-erythritol + ADP (R05634, EC 2.7.1.148). Catalysed by 4-diphosphocytidyl-2-C-methyl-D-erythritol kinase: CGK93_07020.
(5) 2-Phospho-4-(cytidine 5'-diphospho)-2-C-methyl-D-erythritol <=> 2-C-Methyl-D-erythritol 2,4-cyclodiphosphate. 2-Phospho-4-(cytidine 5'-diphospho)-2-C-methyl-D-erythritol <=> 2-C-Methyl-D-erythritol 2,4-cyclodiphosphate + CMP (R05637, EC 4.6.1.12). Catalysed by 2-C-methyl-D-erythritol 2,4-cyclodiphosphate synthase: CGK93_04565.
(6) 2-C-Methyl-D-erythritol 2,4-cyclodiphosphate <=> 1-Hydroxy-2-methyl-2-butenyl 4-diphosphate. 2-C-Methyl-D-erythritol 2,4-cyclodiphosphate + 2 Reduced ferredoxin <=> 1-Hydroxy-2-methyl-2-butenyl 4-diphosphate + H2O + 2 Oxidized ferredoxin (R08689, EC 1.17.7.1). Catalysed by (E)-4-hydroxy-3-methylbut-2-enyl-diphosphate synthase: CGK93_07990. Alternatively: 1-Hydroxy-2-methyl-2-butenyl 4-diphosphate + H2O + Oxidized flavodoxin <=> 2-C-Methyl-D-erythritol 2,4-cyclodiphosphate + Reduced flavodoxin (R10859, EC 1.17.7.3). Catalysed by (E)-4-hydroxy-3-methylbut-2-enyl-diphosphate synthase: CGK93_07990.
(7) 1-Hydroxy-2-methyl-2-butenyl 4-diphosphate <=> Isopentenyl diphosphate. 1-Hydroxy-2-methyl-2-butenyl 4-diphosphate + 2 Reduced ferredoxin + 2 H+ <=> Isopentenyl diphosphate + 2 Oxidized ferredoxin + H2O (R05884, EC 1.17.7.4). Catalysed by 4-hydroxy-3-methylbut-2-en-1-yl diphosphate reductase: CGK93_16165.
(8) Isopentenyl diphosphate <=> Dimethylallyl diphosphate (R01123, EC 5.3.3.2). Catalysed by isopentenyl-diphosphate Delta-isomerase: CGK93_01870.

[Photorespiration (module M00532, partly present)]
(1) D-Ribulose 1,5-bisphosphate <=> 2-Phosphoglycolate + 3-Phospho-D-glycerate. Reaction R03140.
(2) 2-Phosphoglycolate <=> Glycolate. 2-Phosphoglycolate + H2O <=> Glycolate + Orthophosphate (R01334, EC 3.1.3.18). Catalysed by phosphoglycolate phosphatase: CGK93_03735, CGK93_12145.
(3) Glycolate + Oxygen <=> Glyoxylate + Hydrogen peroxide (R00475, EC 1.1.3.15). Catalysed by glycolate dehydrogenase FAD-linked subunit: CGK93_04680.
(4) Hydrogen peroxide <=> Oxygen. 2 Hydrogen peroxide <=> Oxygen + 2 H2O (R00009, EC 1.11.1.6). Catalysed by catalase: CGK93_11385, CGK93_17385.
(5) From the product of step 3: Glyoxylate + L-Glutamate <=> 2-Oxoglutarate + Glycine. Glycine + 2-Oxoglutarate <=> Glyoxylate + L-Glutamate (R00372, EC 2.6.1.44). Catalysed by alanine-glyoxylate transaminase / serine-glyoxylate transaminase / serine-pyruvate transaminase: CGK93_19790.
- Alternative to step 5: Glyoxylate => Glycine. L-Alanine + Glyoxylate <=> Pyruvate + Glycine (R00369, EC 2.6.1.44). Catalysed by alanine-glyoxylate transaminase / serine-glyoxylate transaminase / serine-pyruvate transaminase: CGK93_19790.
(6) Glycine <=> L-Serine. 5,10-Methylenetetrahydrofolate + Glycine + H2O <=> Tetrahydrofolate + L-Serine (R00945, EC 2.1.2.1). Catalysed by glycine hydroxymethyltransferase: CGK93_06490, CGK93_21280, CGK93_22505.
(7) L-Serine + Glyoxylate <=> Hydroxypyruvate + Glycine (R00588, EC 2.6.1.45). Catalysed by alanine-glyoxylate transaminase / serine-glyoxylate transaminase / serine-pyruvate transaminase: CGK93_19790.
(8) Hydroxypyruvate <=> D-Glycerate. D-Glycerate + NAD+ <=> Hydroxypyruvate + NADH + H+ (R01388, EC 1.1.1.26). Catalysed by glyoxylate reductase: CGK93_11560.
(9) D-Glycerate <=> 3-Phospho-D-glycerate. Reaction R01514.
(10) From the product of step 7: Glycine <=> Ammonia. Glycine + Tetrahydrofolate + NAD+ <=> 5,10-Methylenetetrahydrofolate + Ammonia + CO2 + NADH + H+ (R01221, EC 1.4.1.27). Catalysed by glycine cleavage system P protein (glycine dehydrogenase): gcvP (CGK93_05100), gcvP (CGK93_22520); dihydrolipoyl dehydrogenase: lpdA (CGK93_09035); glycine cleavage system T protein (aminomethyltransferase): gcvT (CGK93_05105), gcvT (CGK93_22515); glycine cleavage system H protein: gcvH (CGK93_05110), gcvH (CGK93_08680), gcvH (CGK93_22510).

[Lysine biosynthesis, DAP aminotransferase pathway, aspartate => lysine (module M00527, partly present)]
(1) L-Aspartate <=> 4-Phospho-L-aspartate. Reaction R00480 (CGK93_03450), as in step 1 of module M00018.
(2) 4-Phospho-L-aspartate <=> L-Aspartate 4-semialdehyde. Reaction R02291 (asd), as in step 2 of module M00018.
(3) L-Aspartate 4-semialdehyde <=> (2S,4S)-4-Hydroxy-2,3,4,5-tetrahydrodipicolinate. L-Aspartate 4-semialdehyde + Pyruvate <=> (2S,4S)-4-Hydroxy-2,3,4,5-tetrahydrodipicolinate + H2O (R10147, EC 4.3.3.7). Catalysed by 4-hydroxy-tetrahydrodipicolinate synthase: CGK93_04315, dapA (CGK93_08180), CGK93_10260.
(4) (2S,4S)-4-Hydroxy-2,3,4,5-tetrahydrodipicolinate <=> 2,3,4,5-Tetrahydrodipicolinate. 2,3,4,5-Tetrahydrodipicolinate + NAD+ + H2O <=> (2S,4S)-4-Hydroxy-2,3,4,5-tetrahydrodipicolinate + NADH + H+ (R04198, EC 1.17.1.8). Catalysed by 4-hydroxy-tetrahydrodipicolinate reductase: CGK93_08155. Alternatively: 2,3,4,5-Tetrahydrodipicolinate + NADP+ + H2O <=> (2S,4S)-4-Hydroxy-2,3,4,5-tetrahydrodipicolinate + NADPH + H+ (R04199, EC 1.17.1.8). Catalysed by 4-hydroxy-tetrahydrodipicolinate reductase: CGK93_08155.
(5) 2,3,4,5-Tetrahydrodipicolinate <=> LL-2,6-Diaminoheptanedioate. Reaction R07613.
(6) LL-2,6-Diaminoheptanedioate <=> meso-2,6-Diaminoheptanedioate (R02735, EC 5.1.1.7). Catalysed by diaminopimelate epimerase: CGK93_08240.
(7) meso-2,6-Diaminoheptanedioate <=> L-Lysine. meso-2,6-Diaminoheptanedioate <=> L-Lysine + CO2 (R00451, EC 4.1.1.20). Catalysed by diaminopimelate decarboxylase: lysA (CGK93_15180).

[Menaquinone biosynthesis, chorismate (+ polyprenyl-PP) => menaquinol (module M00116, partly present)]
(1) Chorismate <=> Isochorismate (R01717, EC 5.4.4.2). Catalysed by menaquinone-specific isochorismate synthase: CGK93_17635.
(2) Isochorismate <=> 2-Succinyl-5-enolpyruvyl-6-hydroxy-3-cyclohexene-1-carboxylate. Isochorismate + 2-Oxoglutarate <=> 2-Succinyl-5-enolpyruvyl-6-hydroxy-3-cyclohexene-1-carboxylate + CO2 (R08165, EC 2.2.1.9). Catalysed by 2-succinyl-5-enolpyruvyl-6-hydroxy-3-cyclohexene-1-carboxylate synthase: menD (CGK93_17660).
(3) 2-Succinyl-5-enolpyruvyl-6-hydroxy-3-cyclohexene-1-carboxylate <=> (1R,6R)-6-Hydroxy-2-succinylcyclohexa-2,4-diene-1-carboxylate. Reaction R08166.
(4) (1R,6R)-6-Hydroxy-2-succinylcyclohexa-2,4-diene-1-carboxylate <=> 2-Succinylbenzoate. 2-Succinylbenzoate + H2O <=> (1R,6R)-6-Hydroxy-2-succinylcyclohexa-2,4-diene-1-carboxylate (R04031, EC 4.2.1.113). Catalysed by o-succinylbenzoate synthase: CGK93_17670.
(5) 2-Succinylbenzoate <=> 2-Succinylbenzoyl-CoA. ATP + 2-Succinylbenzoate + CoA <=> AMP + Diphosphate + 2-Succinylbenzoyl-CoA (R04030, EC 6.2.1.26). Catalysed by o-succinylbenzoate---CoA ligase: CGK93_18385.
(6) 2-Succinylbenzoyl-CoA <=> 1,4-Dihydroxy-2-naphthoyl-CoA. 2-Succinylbenzoyl-CoA <=> 1,4-Dihydroxy-2-naphthoyl-CoA + H2O (R07263, EC 4.1.3.36). Catalysed by naphthoate synthase: CGK93_18380.
